model_PKT_iprop (anicetdji/metabolic-modelling): Cofactor and Prosthetic Group Biosynthesis (part 2 of 2)
Organism: Escherichia coli str. K-12 substr. MG1655
218 reactions and 178 genes.
The model file names no subsystems; reactions are grouped by the subsystem or pathway that their identifiers have in BiGG, VMH, KEGG or MetaCyc, so a group may be only a fragment of its pathway.

reaction | equation | compartment | EC | gene rule | PMID
SHCHD2: sirohydrochlorin dehydrogenase (NAD) | dihydrosirohydrochlorin + NAD+ => H+ + NADH + sirohydrochlorin | cytoplasm | 1.3.1.76 | cysG [b3368] | -
UPPDC1: uroporphyrinogen decarboxylase (uroporphyrinogen III) | 4 H+ + Uroporphyrinogen III => 4 CO2 + Coproporphyrinogen III | cytoplasm | 4.1.1.37 | hemE [b3997] | -
CPPPGO: coproporphyrinogen oxidase (O2 required) | Coproporphyrinogen III + 2 H+ + O2 => 2 CO2 + 2 H2O + Protoporphyrinogen IX | cytoplasm | 1.3.3.3 | hemF [b2436] | -
PPPGO: protoporphyrinogen oxidase (aerobic) | 1.5 O2 + Protoporphyrinogen IX => 3 H2O + Protoporphyrin | cytoplasm | 1.3.3.4 | hemG [b3850] | -
PPPGO3: protoporphyrinogen oxidase (anaerobic) | 3 Fumarate + Protoporphyrinogen IX => Protoporphyrin + 3 Succinate | cytoplasm | 1.3.3.4 | hemG [b3850] | -
CPPPGO2: Oxygen Independent coproporphyrinogen-III oxidase | 2 S-Adenosyl-L-methionine + Coproporphyrinogen III => 2 CO2 + 2 5'-Deoxyadenosine + 2 L-Methionine + Protoporphyrinogen IX | cytoplasm | 1.3.98.3, 1.3.99.22 | hemN [b3867] | -
OHPBAT: O-Phospho-4-hydroxy-L-threonine:2-oxoglutarate aminotransferase | L-Glutamate + 2-Oxo-3-hydroxy-4-phosphobutanoate <=> 2-Oxoglutarate + O-Phospho-4-hydroxy-L-threonine | cytoplasm | 2.6.1.52 | serC [b0907] | -
SEPHCHCS: 2-succinyl-5-enolpyruvyl-6-hydroxy-3-cyclohexene-1-carboxylate synthase | 2-Oxoglutarate + H+ + Isochorismate => 2-succinyl-5-enolpyruvyl-6-hydroxy-3-cyclohexene-1-carboxylate + CO2 | cytoplasm | 2.2.1.9 | menD [b2264] | -
SHCHCS3: 2-succinyl-6-hydroxy-2,4-cyclohexadiene 1-carboxylate synthase | 2-succinyl-5-enolpyruvyl-6-hydroxy-3-cyclohexene-1-carboxylate => 2-Succinyl-6-hydroxy-2,4-cyclohexadiene-1-carboxylate + Pyruvate | cytoplasm | 4.2.99.20 | menH [b2263] | -
SUCBZS: O-succinylbenzoate-CoA synthase | 2-Succinyl-6-hydroxy-2,4-cyclohexadiene-1-carboxylate => H2O + o-Succinylbenzoate | cytoplasm | 4.2.1.113 | menC [b2261] | -
SUCBZL: o-succinylbenzoate-CoA ligase | ATP + CoA + o-Succinylbenzoate => AMP + Diphosphate + O-Succinylbenzoyl-CoA | cytoplasm | 6.2.1.26 | menE [b2260] | -
DHNCOAS: 1,4-dihydroxy-2-napthoyl-CoA synthase | H+ + O-Succinylbenzoyl-CoA => 1,4-dihydroxy-2-napthoyl-CoA + H2O | cytoplasm | - | menB [b2262] | -
DHNCOAT: 1,4-dihydroxy-2-napthoyl-CoA thioesterase | 1,4-dihydroxy-2-napthoyl-CoA + H2O => CoA + 1,4-Dihydroxy-2-naphthoate + H+ | cytoplasm | - | ybgC [b0736] | -
4HTHRS: 4-Hydroxy-L-threonine synthase | H2O + O-Phospho-4-hydroxy-L-threonine => 4-Hydroxy-L-threonine + Phosphate | cytoplasm | 4.2.3, 4.2.3.1 | thrC [b0004] | -
AMPMS2: 4-amino-2-methyl-5-phosphomethylpyrimidine synthetase | 5-amino-1-(5-phospho-D-ribosyl)imidazole + H2O + NAD+ => 4-Amino-2-methyl-5-phosphomethylpyrimidine + 2 Formate + 3 H+ + NADH | cytoplasm | - | thiC [b3994] | -
PMPK: phosphomethylpyrimidine kinase | 4-Amino-2-methyl-5-phosphomethylpyrimidine + ATP => 2-Methyl-4-amino-5-hydroxymethylpyrimidine diphosphate + ADP | cytoplasm | 2.7.4.7 | thiD [b2103] | -
2MAHMP: 2-Methyl-4-amino-5-hydroxymethylpyrimidine diphosphatase | 2-Methyl-4-amino-5-hydroxymethylpyrimidine diphosphate + H2O => 4-Amino-2-methyl-5-phosphomethylpyrimidine + H+ + Phosphate | cytoplasm | - | cof [b0446] or nudJ [b1134] | -
ASP1DC: aspartate 1-decarboxylase | L-Aspartate + H+ => beta-Alanine + CO2 | cytoplasm | 4.1.1.11, 4.1.1.15 | panD [b0131] | -
PANTS: pantothenate synthase | beta-Alanine + ATP + (R)-Pantoate => AMP + H+ + (R)-Pantothenate + Diphosphate | cytoplasm | 6.3.2.1 | panC [b0133] | -
PNTK: pantothenate kinase | ATP + (R)-Pantothenate => D-4'-Phosphopantothenate + ADP + H+ | cytoplasm | 2.7.1.33 | coaA [b3974] | -
PPNCL2: phosphopantothenate-cysteine ligase | D-4'-Phosphopantothenate + CTP + L-Cysteine => N-((R)-4-Phosphopantothenoyl)-L-cysteine + CMP + H+ + Diphosphate | cytoplasm | 6.3.2.5 | dfp [b3639] | -
PPCDC: phosphopantothenoylcysteine decarboxylase | N-((R)-4-Phosphopantothenoyl)-L-cysteine + H+ => CO2 + Pantetheine 4'-phosphate | cytoplasm | 4.1.1.36 | dfp [b3639] | -
PTPATi: pantetheine-phosphate adenylyltransferase | ATP + H+ + Pantetheine 4'-phosphate => Dephospho-CoA + Diphosphate | cytoplasm | 2.7.7.3 | coaD [b3634] | -
DPCOAK: dephospho-CoA kinase | ATP + Dephospho-CoA => ADP + CoA + H+ | cytoplasm | 2.7.1.24 | coaE [b0103] | -
TPRDCOAS: triphosphoribosyl-dephospho-CoA synthase | ATP + Dephospho-CoA => 2'-(5''-triphosphoribosyl)-3'-dephospho-CoA + Adenine | cytoplasm | 2.4.2.52 | citG [b0613] | -
ASPO3: L-aspartate oxidase | L-Aspartate + Ubiquinone-8 => H+ + Iminoaspartate + Ubiquinol-8 | cytoplasm | - | nadB [b2574] | -
QULNS: quinolinate synthase | Dihydroxyacetone phosphate + Iminoaspartate => 2 H2O + Phosphate + Quinolinate | cytoplasm | 2.5.1.72 | nadA [b0750] | -
NNDPR: nicotinate-nucleotide diphosphorylase (carboxylating) | 2 H+ + 5-Phospho-alpha-D-ribose 1-diphosphate + Quinolinate => CO2 + Nicotinate D-ribonucleotide + Diphosphate | cytoplasm | 2.4.2.19 | nadC [b0109] | -
NNDMBRT: Nicotinate-nucleotide dimethylbenzimidazole phosphoribosyltransferase | 5,6-Dimethylbenzimidazole + Nicotinate D-ribonucleotide => N1-(5-Phospho-alpha-D-ribosyl)-5,6-dimethylbenzimidazole + H+ + Nicotinate | cytoplasm | 2.4.2.21 | cobT [b1991] | -
RZ5PP: alpha-ribazole 5-phosphate phosphatase | N1-(5-Phospho-alpha-D-ribosyl)-5,6-dimethylbenzimidazole + H2O => Phosphate + N1-(alpha-D-ribosyl)-5,6-dimethylbenzimidazole | cytoplasm | 3.1.3.73 | cobC [b0638] | -
ADOCBLS: Adenosylcobalamin 5'-phosphate synthase | Adenosine-GDP-cobinamide + N1-(alpha-D-ribosyl)-5,6-dimethylbenzimidazole => Adenosylcobalamin + GMP + H+ | cytoplasm | 2.7.8.26 | cobS [b1992] | -
CBLAT: cob(I)alamin adenosyltransferase | ATP + Cob(I)alamin + H+ <=> Adenosylcobalamin + Inorganic triphosphate | cytoplasm | 2.5.1.17 | btuR [b1270] | -
CBIAT: Cobinamide adenyltransferase | ATP + Cobinamide + H+ <=> Adenosyl cobinamide + Inorganic triphosphate | cytoplasm | 2.5.1.17 | btuR [b1270] | -
ADOCBIK: Adenosyl cobinamide kinase | Adenosyl cobinamide + ATP => Adenosyl cobinamide phosphate + ADP + H+ | cytoplasm | 2.7.1.156 | cobU [b1993] | -
ACBIPGT: Adenosyl cobinamide phosphate guanyltransferase | Adenosyl cobinamide phosphate + GTP + H+ => Adenosine-GDP-cobinamide + Diphosphate | cytoplasm | 2.7.7.62 | cobU [b1993] | -
NAMNPP: nicotinic acid mononucleotide pyrophosphorylase | ATP + H2O + Nicotinate + 5-Phospho-alpha-D-ribose 1-diphosphate => ADP + Nicotinate D-ribonucleotide + Phosphate + Diphosphate | cytoplasm | 6.3.4.21 | pncB [b0931] | -
ASPO4: L-aspartate oxidase | L-Aspartate + Menaquinone 8 => H+ + Iminoaspartate + Menaquinol 8 | cytoplasm | - | nadB [b2574] | -
ASPO5: L-aspartate oxidase | L-Aspartate + Fumarate => H+ + Iminoaspartate + Succinate | cytoplasm | 1.5.99 | nadB [b2574] | -
ASPO6: L-aspartate oxidase | L-Aspartate + O2 => Hydrogen peroxide + H+ + Iminoaspartate | cytoplasm | 1.4.3.16 | nadB [b2574] | -
BSORx: Biotin sulfoxide reductase | d-biotin d-sulfoxide + H+ + NADH => Biotin + H2O + NAD+ | cytoplasm | - | bisC [b3551] | -
BSORy: Biotin sulfoxide reductase | d-biotin d-sulfoxide + H+ + NADPH => Biotin + H2O + NADP+ | cytoplasm | 1.-.-.- | bisC [b3551] | -
CHRPL: Chorismate pyruvate lyase | chorismate => 4-Hydroxybenzoate + Pyruvate | cytoplasm | 4.1.3.40 | ubiC [b4039] | -
CPMPS: cyclic pyranopterin monophosphate synthase | GTP + H2O => cyclic pyranopterin monophosphate + Diphosphate | cytoplasm | 4.1.99.18 | moaA [b0781] and moaC [b0783] | -
DB4PS: 3,4-Dihydroxy-2-butanone-4-phosphate synthase | D-Ribulose 5-phosphate => 3,4-dihydroxy-2-butanone 4-phosphate + Formate + H+ | cytoplasm | 4.1.99.12 | ribB [b3041] | -
RBFSa: riboflavin synthase | 4-(1-D-Ribitylamino)-5-aminouracil + 3,4-dihydroxy-2-butanone 4-phosphate => 6,7-Dimethyl-8-(1-D-ribityl)lumazine + 2 H2O + Phosphate | cytoplasm | 2.5.1.78, 2.5.1.9 | ribC [b1662] | -
RBFSb: riboflavin synthase | 2 6,7-Dimethyl-8-(1-D-ribityl)lumazine => 4-(1-D-Ribitylamino)-5-aminouracil + Riboflavin | cytoplasm | 2.5.1.9 | ribE [b0415] | -
FLVR: flavin reductase | H+ + NADPH + Riboflavin => NADP+ + Reduced riboflavin | cytoplasm | 1.5.1.30, 1.5.1.41 | fre [b3844] or (cysI [b2763] and cysJ [b2764]) | -
FLVRx: flavin reductase (NAD) | H+ + NADH + Riboflavin => NAD+ + Reduced riboflavin | cytoplasm | 1.5.1.36, 1.5.1.41 | fre [b3844] | -
RBFK: riboflavin kinase | ATP + Riboflavin => ADP + FMN + H+ | cytoplasm | 2.7.1.26 | ribF [b0025] | -
FMNAT: FMN adenylyltransferase | ATP + FMN + H+ => FAD + Diphosphate | cytoplasm | 2.7.7.2 | ribF [b0025] | -
FMNRx: FMN reductase | FMN + H+ + NADH => Reduced FMN + NAD+ | cytoplasm | 1.5.1.-, 1.5.1.36, 1.5.1.39 | ssuE [b0937] or fre [b3844] | -
FMNRx2: FMN reductase | FMN + H+ + NADPH => Reduced FMN + NADP+ | cytoplasm | 1.5.1.-, 1.5.1.38, 1.5.1.39 | fre [b3844] or ssuE [b0937] or (cysI [b2763] and cysJ [b2764]) | -
DHBSH: 2,3-dihydroxybenzoylserine hydrolase | 2,3-dihydroxybenzoylserine + H2O => 2,3-Dihydroxybenzoate + L-Serine | cytoplasm | - | - | -
DHBD: 2,3-dihydro-2,3-dihydroxybenzoate dehydrogenase | 2,3-Dihydro-2,3-dihydroxybenzoate + NAD+ <=> 2,3-Dihydroxybenzoate + H+ + NADH | cytoplasm | 1.3.1.28 | entA [b0596] | -
DHBS: 2,3-dihydroxybenzoate adenylate synthase | 2,3-Dihydroxybenzoate + ATP + H+ => (2,3-Dihydroxybenzoyl)adenylate + Diphosphate | cytoplasm | 2.7.7.58 | entE [b0594] | -
ENTCS: enterochelin synthase | 3 (2,3-Dihydroxybenzoyl)adenylate + 3 L-seryl-AMP => 6 AMP + Enterochelin + 9 H+ | cytoplasm | - | entD [b0583] | -
SERASr: (L-seryl)adenylate synthase | ATP + H+ + L-Serine <=> Diphosphate + L-seryl-AMP | cytoplasm | - | entF [b0586] | -
DXYLK: 1-Deoxy-D-xylulose kinase | ATP + 1-deoxy-D-xylulose => ADP + 1-deoxy-D-xylulose 5-phosphate + H+ | cytoplasm | 2.7.1 | xylB [b3564] | -
E4PD: Erythrose 4-phosphate dehydrogenase | D-Erythrose 4-phosphate + H2O + NAD+ <=> 4-Phospho-D-erythronate + 2 H+ + NADH | cytoplasm | 1.2.1.72 | epd [b2927] or gapA [b1779] | -
PERD: Erythronate 4-phosphate (4per) dehydrogenase | 4-Phospho-D-erythronate + NAD+ <=> H+ + NADH + 2-Oxo-3-hydroxy-4-phosphobutanoate | cytoplasm | 1.1.1.290 | pdxB [b2320] | -
FADRx: FAD reductase | FAD + H+ + NADH => FADH2 + NAD+ | cytoplasm | 1.5.1.36, 1.5.1.37, 1.5.1.45 | fre [b3844] | -
FADRx2: FAD reductase | FAD + H+ + NADPH => FADH2 + NADP+ | cytoplasm | 1.5.1.30, 1.5.1.45 | cysI [b2763] and cysJ [b2764] | -
GDPDPK: GDP diphosphokinase | ATP + GDP => AMP + H+ + Guanosine 3',5'-bis(diphosphate) | cytoplasm | 2.7.6.5 | relA [b2784] or spoT [b3650] | -
PPGPPDP: guanosine-3',5'-bis(diphosphate) 3'-diphosphatase | H2O + Guanosine 3',5'-bis(diphosphate) => GDP + Diphosphate | cytoplasm | 3.1.7.2 | spoT [b3650] | -
GTHRDHpp: glutathione hydralase (periplasmic) | Reduced glutathione + H2O => Cys-Gly + L-Glutamate | periplasm | 3.4.19, 3.4.19.13 | ggt [b3447] | -
GTPCI: GTP cyclohydrolase I | GTP + H2O => 2-Amino-4-hydroxy-6-(erythro-1,2,3-trihydroxypropyl)dihydropteridine triphosphate + Formate + H+ | cytoplasm | 3.5.4.16 | folE [b2153] | -
CPH4S: 6-carboxy-5,6,7,8-tetrahydropterin synthase | 2-Amino-4-hydroxy-6-(erythro-1,2,3-trihydroxypropyl)dihydropteridine triphosphate + H2O => Acetaldehyde + 6-carboxy-5,6,7,8-tetrahydropterin + H+ + Inorganic triphosphate | cytoplasm | 4.1.2.50 | queD [b2765] | -
CDGS: 7-deaza-7-carboxyguanine synthase | 6-carboxy-5,6,7,8-tetrahydropterin + H+ => 7-deaza-7-carboxyguanine + Ammonium | cytoplasm | 4.3.99.3 | - | -
CCGS: 7-cyano-7-carbaguanine synthase | ATP + 7-deaza-7-carboxyguanine + Ammonium => ADP + H2O + H+ + Phosphate + 7-cyano-7-carbaguanine | cytoplasm | 6.3.4.20 | queC [b0444] | -
CDGR: 7-cyano-7-deazaguanine reductase | 3 H+ + 2 NADPH + 7-cyano-7-carbaguanine => 2 NADP+ + 7-aminomethyl-7-deazaguanine | cytoplasm | 1.7.1.13 | queF [b2794] | -
DHPTPE: dihydroneopterin triphosphate 2'-epimerase | 2-Amino-4-hydroxy-6-(erythro-1,2,3-trihydroxypropyl)dihydropteridine triphosphate <=> dihydromonapterin-triphosphate | cytoplasm | 5.1.99. | folX [b2303] | -
DNTPPA: Dihydroneopterin triphosphate pyrophosphatase | 2-Amino-4-hydroxy-6-(erythro-1,2,3-trihydroxypropyl)dihydropteridine triphosphate + H2O => Dihydroneopterin monophosphate + H+ + Diphosphate | cytoplasm | 3.6.1.67 | mutT [b0099] or nudB [b1865] | -
DNMPPA: Dihydroneopterin monophosphate dephosphorylase | Dihydroneopterin monophosphate + H2O => Dihydroneopterin + Phosphate | cytoplasm | 3.6.1, 3.6.1.- | - | -
DHNPA2r: dihydroneopterin aldolase reversible | Dihydroneopterin <=> 6-hydroxymethyl dihydropterin + Glycolaldehyde | cytoplasm | 4.1.2.25 | folB [b3058] | -
HPPK2: 6-hydroxymethyl-dihydropterin pyrophosphokinase | 6-hydroxymethyl dihydropterin + ATP => 6-hydroxymethyl-dihydropterin pyrophosphate + AMP + H+ | cytoplasm | 2.7.6.3 | folK [b0142] | -
DHNPTE: Dihydroneopterin epimerase | Dihydroneopterin <=> Dihydromonapterin | cytoplasm | - | folB [b3058] | -
DHMPTR: Dihydromonapterin reductase | Dihydromonapterin + H+ + NADPH => NADP+ + Tetrahydromonapterin | cytoplasm | - | folM [b1606] | -
GTPCII2: GTP cyclohydrolase II (25drapp) | GTP + 3 H2O => 2,5-Diamino-6-(ribosylamino)-4-(3H)-pyrimidinone 5'-phosphate + Formate + 2 H+ + Diphosphate | cytoplasm | 3.5.4.25 | ribA [b1277] | -
DHPPDA2: diaminohydroxyphosphoribosylaminopryrimidine deaminase (25drapp) | 2,5-Diamino-6-(ribosylamino)-4-(3H)-pyrimidinone 5'-phosphate + H2O + H+ => 5-Amino-6-(5'-phosphoribosylamino)uracil + Ammonium | cytoplasm | 3.5.4.26 | ribD [b0414] | -
APRAUR: 5-amino-6-(5-phosphoribosylamino)uracil reductase | 5-Amino-6-(5'-phosphoribosylamino)uracil + H+ + NADPH => 5-Amino-6-(5'-phosphoribitylamino)uracil + NADP+ | cytoplasm | 1.1.1.193 | ribD [b0414] | -
PMDPHT: pyrimidine phosphatase | 5-Amino-6-(5'-phosphoribitylamino)uracil + H2O => 4-(1-D-Ribitylamino)-5-aminouracil + Phosphate | cytoplasm | 3.1.3.-, 3.1.3.104 | - | -
GTPDPK: GTP diphosphokinase | ATP + GTP => AMP + Guanosine 3'-diphosphate 5'-triphosphate + H+ | cytoplasm | 2.7.6.5 | relA [b2784] | -
GDPTPDP: guanosine 3'-diphosphate 5'-triphosphate 3'-diphosphatase | Guanosine 3'-diphosphate 5'-triphosphate + H2O => GTP + Diphosphate | cytoplasm | 3.1.7.2 | spoT [b3650] | -
GTPDPDP: guanosine-5'-triphosphate,3'-diphosphate diphosphatase | Guanosine 3'-diphosphate 5'-triphosphate + H2O => H+ + Phosphate + Guanosine 3',5'-bis(diphosphate) | cytoplasm | 3.6.1.11, 3.6.1.40 | gpp [b3779] | -
HETZK: hydroxyethylthiazole kinase | 4-Methyl-5-(2-hydroxyethyl)-thiazole + ATP => 4-Methyl-5-(2-phosphoethyl)-thiazole + ADP + H+ | cytoplasm | 2.7.1.50 | thiM [b2104] | -
HMPK1: hydroxymethylpyrimidine kinase (ATP) | 4-Amino-5-hydroxymethyl-2-methylpyrimidine + ATP => 4-Amino-2-methyl-5-phosphomethylpyrimidine + ADP + H+ | cytoplasm | 2.7.1.49 | thiD [b2103] or pdxK [b2418] | -
ICHORS: isochorismate synthase | chorismate <=> Isochorismate | cytoplasm | 5.4.4.2 | menF [b2265] | -
ICHORT: isochorismatase | H2O + Isochorismate => 2,3-Dihydro-2,3-dihydroxybenzoate + Pyruvate | cytoplasm | 3.3.2.1 | entB [b0595] | -
LIPATPT: Lipoate-ATP adenylate transferase | ATP + Lipoate => lipoyl-AMP + Diphosphate | cytoplasm | 2.7.7.63, 6.3.1.20 | lplA [b4386] | -
LIPAMPL: Lipoyl-adenylate protein ligase | lipoyl-AMP => AMP + lipoate (protein bound) | cytoplasm | - | lplA [b4386] | -
LIPOCT: Lipoyl(octanoyl) transferase | H+ + Octanoyl-ACP (n-C8:0ACP) => acyl carrier protein + octanoate (protein bound) | cytoplasm | - | lipB [b0630] | -
MALCOAMT: Malonyl-CoA methyltransferase | S-Adenosyl-L-methionine + Malonyl-CoA => S-Adenosyl-L-homocysteine + malonyl-CoA methyl ester | cytoplasm | - | bioC [b0777] | -
OGMEACPS: 3-Oxo-glutaryl-[ACP] methyl ester synthase | H+ + Malonyl-[acyl-carrier protein] + malonyl-CoA methyl ester => CO2 + CoA + 3-Oxo-glutaryl-[acyl-carrier protein] methyl ester | cytoplasm | - | fabH [b1091] | -
OGMEACPR: 3-Oxo-glutaryl-[ACP] methyl ester reductase | H+ + NADPH + 3-Oxo-glutaryl-[acyl-carrier protein] methyl ester => 3-Hydroxyglutaryl-[acyl-carrier protein] methyl ester + NADP+ | cytoplasm | - | fabG [b1093] | -
OGMEACPD: 3-Oxo-glutaryl-[ACP] methyl ester dehydratase | 3-Hydroxyglutaryl-[acyl-carrier protein] methyl ester => Enoylglutaryl-[acyl-carrier protein] methyl ester + H2O | cytoplasm | 4.2.1.59 | fabZ [b0180] | -
EGMEACPR: Enoylglutaryl-[ACP] methyl ester reductase | Enoylglutaryl-[acyl-carrier protein] methyl ester + H+ + NADPH => Glutaryl-[acyl-carrier protein] methyl ester + NADP+ | cytoplasm | 1.3.1.10 | fabI [b1288] | -
OPMEACPS: 3-Oxo-pimeloyl-[ACP] methyl ester synthase | Glutaryl-[acyl-carrier protein] methyl ester + H+ + Malonyl-[acyl-carrier protein] => acyl carrier protein + CO2 + 3-Oxo-pimeloyl-[acyl-carrier protein] methyl ester | cytoplasm | - | fabB [b2323] | -
OPMEACPR: 3-Oxo-pimeloyl-[ACP] methyl ester reductase | H+ + NADPH + 3-Oxo-pimeloyl-[acyl-carrier protein] methyl ester => 3-Hydroxypimeloyl-[acyl-carrier protein] methyl ester + NADP+ | cytoplasm | - | fabG [b1093] | -
OPMEACPD: 3-Oxo-pimeloyl-[ACP] methyl ester dehydratase | 3-Hydroxypimeloyl-[acyl-carrier protein] methyl ester => Enoylpimeloyl-[acyl-carrier protein] methyl ester + H2O | cytoplasm | 4.2.1.59 | fabZ [b0180] | -
EPMEACPR: Enoylpimeloyl-[ACP] methyl ester reductase | Enoylpimeloyl-[acyl-carrier protein] methyl ester + H+ + NADPH => NADP+ + Pimeloyl-[acyl-carrier protein] methyl ester | cytoplasm | 1.3.1.10 | fabI [b1288] | -
PMEACPE: Pimeloyl-[ACP] methyl ester esterase | H2O + Pimeloyl-[acyl-carrier protein] methyl ester => Methanol + Pimeloyl-[acyl-carrier protein] | cytoplasm | 3.1.1.85 | bioH [b3412] | -
MOHMT: 3-methyl-2-oxobutanoate hydroxymethyltransferase | 3-Methyl-2-oxobutanoate + H2O + 5,10-Methylenetetrahydrofolate => 2-Dehydropantoate + 5,6,7,8-Tetrahydrofolate | cytoplasm | 2.1.2.11 | panB [b0134] | -
DPR: 2-dehydropantoate 2-reductase | 2-Dehydropantoate + H+ + NADPH => NADP+ + (R)-Pantoate | cytoplasm | 1.1.1.169 | panE [b0425] or ilvC [b3774] | -
NADDP: NAD diphosphatase | H2O + NAD+ => AMP + 2 H+ + NMN | cytoplasm | 3.6.1.22, 3.6.1.9 | nudC [b3996] or ligA [b2411] | -
NMNAT: nicotinamide-nucleotide adenylyltransferase | ATP + H+ + NMN => NAD+ + Diphosphate | cytoplasm | 2.7.7.1, 2.7.7.18 | nadR [b4390] or nadD [b0639] | -
NMNDA: nicotinamide-nucleotide amidase | H2O + NMN => Ammonium + Nicotinate D-ribonucleotide | cytoplasm | 3.5.1.42 | - | -
NMNN: NMN nucleosidase | H2O + NMN => H+ + Nicotinamide + alpha-D-Ribose 5-phosphate | cytoplasm | 3.2.2.14 | - | -
NNAM: nicotinamidase | H2O + Nicotinamide => Nicotinate + Ammonium | cytoplasm | 3.5.1.19 | pncA [b1768] | -
NADK: NAD kinase | ATP + NAD+ => ADP + H+ + NADP+ | cytoplasm | 2.7.1.23 | nadK [b2615] | -
NADN: NAD nucleosidase | H2O + NAD+ => ADPribose + H+ + Nicotinamide | cytoplasm | 3.2.2.5, 3.2.2.6, 3.5.1.- | - | -
NADPPPS: NADP phosphatase | H2O + NADP+ => NAD+ + Phosphate | cytoplasm | 3.1.3.-, 3.1.3.1, 3.1.3.2 | - | -
NADS1: NAD synthase (nh3) | ATP + Deamino-NAD+ + Ammonium => AMP + H+ + NAD+ + Diphosphate | cytoplasm | 6.3.1.5, 6.3.5.1 | nadE [b1740] | -
OCTNLL: Octanoate non-lipoylated apo domain ligase | ATP + H+ + octanoate (n-C8:0) => AMP + octanoate (protein bound) + Diphosphate | cytoplasm | - | lplA [b4386] | -
TMK: thiamine kinase | ATP + Thiamin => ADP + H+ + Thiamin monophosphate | cytoplasm | 2.7.1.89 | thiK [b1106] | -
TYRL: tyrosine lyase | S-Adenosyl-L-methionine + NADPH + L-Tyrosine => p-Cresol + 5'-Deoxyadenosine + dehydroglycine + H+ + L-Methionine + NADP+ | cytoplasm | 4.1.99.19 | thiG [b3991] | -